729.347 (emmamglass/PATHGENN): Folate biosynthesis
Organism: Parahaemophilus parainfluenzae
17 reactions and 15 genes.
The model file names no subsystems; reactions are grouped by the subsystem or pathway that their identifiers have in BiGG, VMH, KEGG or MetaCyc, so a group may be only a fragment of its pathway.
Identifiers like hin:HI1676 are KEGG genes, often of other species, which seem to stand in for this genome's matching genes.

reaction | equation | compartment | EC | gene rule | PMID
Molybdenum Cofactor Biosynthesis Protein 1 | GTP + H2O → PPi + 8-amino-2,12,12-trihydroxy-4,4a,5a,6,9,10,11,11a,12,12a-decahydro-[1,3,2]dioxaphosphinino[4',5':5,6]pyrano[3,2-g]pteridine 2-oxide + H+ | cytosol | 4.1.99.18 | hin:HI1676 | -
Aminodeoxychorismate Synthase | L-Glutamine + Chorismate ⇌ ADC + L-Glutamate | cytosol | 2.6.1.85 | rhey:FEE42_03355 or hic:NTHIC486_01572 or rha:RHA1_ro06665 | -
7,8-dihydrofolate synthetase | ATP + L-Glutamate + Dihydropteroate → ADP + Phosphate + H+ + Dihydrofolate | cytosol | 6.3.2.12, 6.3.2.17 | hpr:PARA_18520 | -
Aminodeoxychorismate Lyase | ADC → Pyruvate + H+ + ABEE | cytosol | 4.1.3.38 | hiu:HIB_13260 | -
(2-amino-4-hydroxy-7,8-dihydropteridin-6-yl)methyl-diphosphate:4-aminobenzoate 2-amino-4-hydroxydihydropteridine-6-methenyltransferase | ABEE + 2-Amino-4-hydroxy-6-hydroxymethyl-7-8-dihydropteridinediphosphate → Dihydropteroate + PPi | cytosol | 2.5.1.15 | hpr:PARA_17150 | -
2-Amino-4-hydroxy-6-hydroxymethyl-7,8-dihydropteridine:4- | ABEE + 6-hydroxymethyl dihydropterin ⇌ H2O + Dihydropteroate | cytosol | 2.5.1.15 | hpr:PARA_17150 | -
Gtp 8,9-Hydrolase | H2O + GTP → Formamidopyrimidine nucleoside triphosphate + H+ | cytosol | 3.5.4.16 | fva:FV113G1_34140 or hpr:PARA_18040 | -
Formamidopyrimidine Nucleoside Triphosphate Amidohydrolase | H2O + Formamidopyrimidine nucleoside triphosphate ⇌ 2,5-Diaminopyrimidine nucleoside triphosphate + Formate + H+ | cytosol | 3.5.4.16 | fva:FV113G1_34140 or hpr:PARA_18040 | -
2,5-Diaminopyrimidine Nucleoside Triphosphate Mutase | 2,5-Diaminopyrimidine nucleoside triphosphate ⇌ 2,5-Diamino-6-(5'-triphosphoryl-3',4'-trihydroxy-2'-oxopentyl)- amino-4-oxopyrimidine | cytosol | 3.5.4.16 | fva:FV113G1_34140 or hpr:PARA_18040 | -
2-Amino-4-Hydroxy-6-(Erythro-1,2,3-Trihydroxypropyl) Dihydropteridine Triphosphate Hydrolase | 2,5-Diamino-6-(5'-triphosphoryl-3',4'-trihydroxy-2'-oxopentyl)- amino-4-oxopyrimidine → H2O + 7,8-Dihydroneopterin 3'-triphosphate | cytosol | 3.5.4.16 | fva:FV113G1_34140 or hpr:PARA_18040 | -
Dihydroneopterin triphosphate pyrophosphatase | 7,8-Dihydroneopterin 3'-triphosphate + H2O → Dihydroneopterin phosphate + PPi + H+ | cytosol | 3.6.1.-, 3.6.1.67 | hpr:PARA_10860 | -
2-Amino-4-Hydroxy-6-(Erythro-1,2,3-Trihydroxypropyl) Dihydropteridine Triphosphate Lyase | 7,8-Dihydroneopterin 3'-triphosphate ⇌ Triphosphate + 6-Pyruvoyltetrahydropterin | cytosol | 4.2.3.12 | hpit:NCTC13334_01342 | -
7,8-Dihydroneopterin 3'-Triphosphate Acetaldehyde-Lyase (6-Carboxy-5,6,7,8-Tetrahydropterin And Triphosphate-Forming) | H2O + 7,8-Dihydroneopterin 3'-triphosphate ⇌ 2-amino-4-oxo-3,4,5,6,7,8-hexahydropteridine-6-carboxylate + H+ + Acetaldehyde + Triphosphate | cytosol | 4.1.2.50 | hpit:NCTC13334_01342 | -
2-Amino-4-Hydroxy-6-(Erythro-1,2,3-Trihydroxypropyl) Dihydropteridine Triphosphate Phosphohydrolase (Alkaline Optimum) | 3 H2O + 7,8-Dihydroneopterin 3'-triphosphate → 3 Phosphate + 2 H+ + Dihydroneopterin | cytosol | 3.1.3.1 | llm:llmg_1854 | -
Dihydroneopterin Aldolase | Dihydroneopterin ⇌ Glycolaldehyde + 6-hydroxymethyl dihydropterin | cytosol | 4.1.2.25 | hpr:PARA_08550 | -
2-amino-4-hydroxy-6-hydroxymethyldihydropteridine diphosphokinase | 6-hydroxymethyl dihydropterin + ATP ⇌ 2-Amino-4-hydroxy-6-hydroxymethyl-7-8-dihydropteridinediphosphate + AMP + 2 H+ | cytosol | 2.7.6.3 | hpr:PARA_13400 | -
7-carboxy-7-carbaguanine:ammonia ligase (ADP-forming) | 2-amino-4-oxo-4,7-dihydro-3H-pyrrolo[2,3-d]pyrimidine-5-carboxylate + ATP + NH3 → 7-Cyano-7-deazaguanine + H2O + ADP + Phosphate + H+ | cytosol | 6.3.4.20 | hpr:PARA_18470 | -

Genes: hin:HI1676, hpr:PARA_13400, hpr:PARA_10860, rhey:FEE42_03355, hic:NTHIC486_01572, rha:RHA1_ro06665, fva:FV113G1_34140, hpr:PARA_18040, hpit:NCTC13334_01342, hpr:PARA_17150, hiu:HIB_13260, hpr:PARA_08550, hpr:PARA_18470, hpr:PARA_18520, llm:llmg_1854